One subsystem of MegaModel for ASV01125;seqs=10675;samples=14 from 1 members (ModelSEED/MicrobiomeNotebooks), a genome-scale metabolic model of an organism or community that the file does not name: 42 reactions and 5 genes.
The model file names no subsystems; reactions are grouped by the subsystem or pathway that their identifiers have in BiGG, VMH, KEGG or MetaCyc, so a group may be only a fragment of its pathway.

1. CDP-glycerol polyglycerophosphate glycerophosphotransferase
   N-Acetyl-beta-D-mannosaminyl-1,4-N-acetyl-D- glucosaminyldiphosphoundecaprenol + 45 CDPglycerol <-> 45 CMP + 45 H+ + Prenol-45n teichoic acid  (cytosol)

2. D-alanine-polyphosphoribitol ligase
   Prenol-45n teichoic acid + 45 D-alanine + 45 ATP -> Prenol-45n teichoic acid-alanine substituted + 45 AMP + 45 H2O + 45 Diphosphate  (cytosol)

3. Teichoic acid D-alanine substituted export
   Peptidoglycan polymer (n-1 subunits) + Prenol-45n teichoic acid-alanine substituted <-> glycerol teichoic acid (n=45), linked, D-ala substituted + Undecaprenyl phosphate  (cytosol)

4. Teichoic acid glucose substituted export
   Peptidoglycan polymer (n-1 subunits) + Prenol-45n teichoic acid-glucose substituted <-> glycerol teichoic acid (n=45), linked, glucose substituted + Undecaprenyl phosphate  (cytosol)

5. Teichoic acid unsubstituted export
   Peptidoglycan polymer (n-1 subunits) + Prenol-45n teichoic acid <-> glycerol teichoic acid (n=45), linked, unsubstituted + Undecaprenyl phosphate  (cytosol)

6. Polyglycerol-phosphate alpha-glucosyltransferase
   Prenol-45n teichoic acid + 45 UDPglucose <-> Prenol-45n teichoic acid-glucose substituted + 45 H+ + 45 UDP  (cytosol)
   Genes: CKV72_RS09305

7. Hexadecanoyl(palmitoyl)-glycerol-3-phosphate O-acyltransferase
   Glycerol 3-phosphate + fa6coa,Iso-C16:0 CoA Isohexadecanoyl-CoA <-> 1-hexadecanoyl-sn-glycerol 3-phosphate + CoA  (cytosol)
   Genes: unknown gene and CKV72_RS05055

8. isoheptadecanoyl-UDP-glucosyltransferase (monoglucosyl)
   1,2-Diisoheptadecanoyl-sn-glycerol + UDPglucose <-> H+ + Monoglucosyl-1,2 diisoheptadecanoylglycerol + UDP  (cytosol)
   Genes: CKV72_RS00700

9. isoheptadecanoyl-UDP-glucosyltransferase (diglucosyl)
   Monoglucosyl-1,2 diisoheptadecanoylglycerol + UDPglucose <-> Diglucosyl-1,2 diisoheptadecanoylglycerol + H+ + UDP  (cytosol)
   Genes: CKV72_RS00700

10. isopentadecanoyl-UDP-glucosyltransferase (monoglucosyl)
   1,2-Diisopentadecanoyl-sn-glycerol + UDPglucose <-> H+ + Monoglucosyl-1,2 diisopentadecanoylglycerol + UDP  (cytosol)
   Genes: CKV72_RS00700

11. isopentadecanoyl-UDP-glucosyltransferase (diglucosyl)
   Monoglucosyl-1,2 diisopentadecanoylglycerol + UDPglucose <-> Diglucosyl-1,2 diisopentadecanoylglycerol + H+ + UDP  (cytosol)
   Genes: CKV72_RS00700

12. isotetradecanoyl-UDP-glucosyltransferase (monoglucosyl)
   1,2-Diisotetradecanoyl-sn-glycerol + UDPglucose <-> H+ + Monoglucosyl-1,2 diisotetradecanoylglycerol + UDP  (cytosol)
   Genes: CKV72_RS00700

13. isotetradecanoyl-UDP-glucosyltransferase (diglucosyl)
   Monoglucosyl-1,2 diisotetradecanoylglycerol + UDPglucose <-> Diglucosyl-1,2 diisotetradecanoylglycerol + H+ + UDP  (cytosol)
   Genes: CKV72_RS00700

14. isohexadecanoyl-UDP-glucosyltransferase (monoglucosyl)
   1,2-Diisohexadecanoyl-sn-glycerol + UDPglucose <-> H+ + Monoglucosyl-1,2 diisohexadecanoylglycerol + UDP  (cytosol)
   Genes: CKV72_RS00700

15. isohexadecanoyl-UDP-glucosyltransferase (diglucosyl)
   Monoglucosyl-1,2 diisohexadecanoylglycerol + UDPglucose <-> Diglucosyl-1,2 diisohexadecanoylglycerol + H+ + UDP  (cytosol)
   Genes: CKV72_RS00700

16. Myristoyl-UDP-glucosyltransferase monoglucosyl
   1,2-Diacyl-sn-glycerol (ditetradecanoyl, n-C14:0) + UDPglucose <-> H+ + Monoglucosyl-1,2 dimyristoylglycerol + UDP  (cytosol)
   Genes: CKV72_RS00700

17. Myristoyl-UDP-glucosyltransferase diglucosyl
   Monoglucosyl-1,2 dimyristoylglycerol + UDPglucose <-> Diglucosyl-1,2 dimyristoylglycerol + H+ + UDP  (cytosol)
   Genes: CKV72_RS00700

18. Peptidoglycan subunit synthesis
   Peptidoglycan polymer (n-1 subunits) + Undecaprenyl-diphospho-N-acetylmuramoyl-(N-acetylglucosamine)-L-ala-D-glu-meso-2,6-diaminopimeloyl-D-ala-D-ala + H+ -> Peptidoglycan polymer (n subunits) + Undecaprenyl diphosphate + CO2  (cytosol)
   Genes: CKV72_RS09240

19. Palmitoyl-UDP-glucosyltransferase monoglucosyl
   1,2-Diacyl-sn-glycerol (dihexadecanoyl, n-C16:0) + UDPglucose <-> H+ + Monoglucosyl-1,2 dipalmitoylglycerol + UDP  (cytosol)
   Genes: CKV72_RS00700

20. Palmitoyl-UDP-glucosyltransferase diglucosyl
   Monoglucosyl-1,2 dipalmitoylglycerol + UDPglucose <-> Diglucosyl-1,2 dipalmitoylglycerol + H+ + UDP  (cytosol)
   Genes: CKV72_RS00700

21. Stearoyl-UDP-glucosyltransferase monoglucosyl
   1,2-Diacyl-sn-glycerol (dioctadecanoyl, n-C18:0) + UDPglucose -> H+ + Monoglucosyl-1,2 distearoylglycerol + UDP  (cytosol)
   Genes: CKV72_RS00700

22. Stearoyl-UDP-glucosyltransferase diglucosyl
   Monoglucosyl-1,2 distearoylglycerol + UDPglucose -> Diglucosyl-1,2 distearoylglycerol + H+ + UDP  (cytosol)
   Genes: CKV72_RS00700

23. Tetradecanoyl-CoA(myristoyl)-glycerol-3-phosphate O-acyltransferase
   Glycerol 3-phosphate + Tetradecanoyl-CoA (n-C14:0CoA) <-> 1-tetradecanoyl-sn-glycerol 3-phosphate + CoA  (cytosol)
   Genes: CKV72_RS05055 and unknown gene

24. Myristoyl-lipoteichoic acid synthesis n=24 linked glucose substituted
   Myristoyllipoteichoic acid (n=24), linked, unsubstituted + 24 UDPglucose <-> Myristoyllipoteichoic acid (n=24), linked, glucose substituted + 24 H+ + 24 UDP  (cytosol)
   Genes: CKV72_RS09305

25. Palmitoyl-lipoteichoic acid synthesis n=24 linked glucose substituted
   Palmitoyllipoteichoic acid (n=24), linked, unsubstituted + 24 UDPglucose <-> Palmitoyllipoteichoic acid (n=24), linked, glucose substituted + 24 H+ + 24 UDP  (cytosol)
   Genes: CKV72_RS09305

26. Stearoyl-lipoteichoic acsd synthesis n=24 linked glucose substituted
   Stearoyllipoteichoic acid (n=24), linked, unsubstituted + 24 UDPglucose <-> Stearoyllipoteichoic acid (n=24), linked, glucose substituted + 24 H+ + 24 UDP  (cytosol)
   Genes: CKV72_RS09305

27. Anteisopentadecanoyl-lipoteichoic acid synthesis n=24 linked glucose substituted
   Anteisopentadecanoyllipoteichoic acid (n=24), linked, unsubstituted + 24 UDPglucose <-> Anteisopentadecanoyllipoteichoic acid (n=24), linked, glucose substituted + 24 H+ + 24 UDP  (cytosol)
   Genes: CKV72_RS09305

28. Anteisoheptadecanoyl-lipoteichoic acid synthesis n=24 linked glucose substituted
   Anteisoheptadecanoyllipoteichoic acid (n=24), linked, unsubstituted + 24 UDPglucose <-> Anteisoheptadecanoyllipoteichoic acid (n=24), linked, glucose substituted + 24 H+ + 24 UDP  (cytosol)
   Genes: CKV72_RS09305

29. Isotetradecanoyl-lipoteichoic acid synthesis n=24 linked glucose substituted
   Isotetradecanoyllipoteichoic acid (n=24), linked, unsubstituted + 24 UDPglucose <-> Isotetradecanoyllipoteichoic acid (n=24), linked, glucose substituted + 24 H+ + 24 UDP  (cytosol)
   Genes: CKV72_RS09305

30. Isopentadecanoyl-lipoteichoic acid synthesis n=24 linked glucose substituted
   Isopentadecanoyllipoteichoic acid (n=24), linked, unsubstituted + 24 UDPglucose <-> Isopentadecanoyllipoteichoic acid (n=24), linked, glucose substituted + 24 H+ + 24 UDP  (cytosol)
   Genes: CKV72_RS09305

31. Isohexadecanoyl-lipoteichoic acid synthesis n=24 linked glucose substituted
   Isohexadecanoyllipoteichoic acid (n=24), linked, unsubstituted + 24 UDPglucose <-> Isohexadecanoyllipoteichoic acid (n=24), linked, glucose substituted + 24 H+ + 24 UDP  (cytosol)
   Genes: CKV72_RS09305

32. Isoheptadecanoyl-lipoteichoic acid synthesis n=24 linked glucose substituted
   Isoheptadecanoyllipoteichoic acid (n=24), linked, unsubstituted + 24 UDPglucose <-> Isoheptadecanoyllipoteichoic acid (n=24), linked, glucose substituted + 24 H+ + 24 UDP  (cytosol)
   Genes: CKV72_RS09305

33. Minor teichoic acid synthesis (n=30)
   30 UDP-N-acetyl-D-galactosamine(2-) + H2O + 30 UDPglucose <-> minor teichoic acid (acetylgalactosamine glucose phosphate, n=30) + 30 UDP + 30 UMP  (cytosol)

34. myristoyl-lipoteichoic acid synthesis (n=24), linked, N-acetylglucosamine substituted, EC 2.7.8.-
   Myristoyllipoteichoic acid (n=24), linked, unsubstituted + 24 UDP-N-acetyl-alpha-D-glucosamine(2-) <-> Myristoyllipoteichoic acid (n=24), linked, N-acetyl-D-glucosamine + 24 H+ + 24 UDP  (cytosol)
   Genes: CKV72_RS00800

35. palmitoyl-lipoteichoic acid synthesis (n=24), linked, N-acetylglucosamine substituted, EC 2.7.8.-
   Palmitoyllipoteichoic acid (n=24), linked, unsubstituted + 24 UDP-N-acetyl-alpha-D-glucosamine(2-) <-> Palmitoyllipoteichoic acid (n=24), linked, N-acetyl-D-glucosamine + 24 H+ + 24 UDP  (cytosol)
   Genes: CKV72_RS00800

36. stearoyl-lipoteichoic acid synthesis (n=24), linked, N-acetylglucosamine substituted, EC 2.7.8.-
   Stearoyllipoteichoic acid (n=24), linked, unsubstituted + 24 UDP-N-acetyl-alpha-D-glucosamine(2-) <-> Stearoyllipoteichoic acid (n=24), linked, N-acetyl-D-glucosamine + 24 H+ + 24 UDP  (cytosol)
   Genes: CKV72_RS00800

37. anteisopentadecanoyl-lipoteichoic acid synthesis (n=24), linked, N-acetylglucosamine substituted, EC 2.7.8.-
   Anteisopentadecanoyllipoteichoic acid (n=24), linked, unsubstituted + 24 UDP-N-acetyl-alpha-D-glucosamine(2-) <-> Anteisopentadecanoyllipoteichoic acid (n=24), linked, N-acetyl-D-glucosamine + 24 H+ + 24 UDP  (cytosol)
   Genes: CKV72_RS00800

38. anteisoheptadecanoyl-lipoteichoic acid synthesis (n=24), linked, N-acetylglucosamine substituted, EC 2.7.8.-
   Anteisoheptadecanoyllipoteichoic acid (n=24), linked, unsubstituted + 24 UDP-N-acetyl-alpha-D-glucosamine(2-) <-> Anteisoheptadecanoyllipoteichoic acid (n=24), linked, N-acetyl-D-glucosamine + 24 H+ + 24 UDP  (cytosol)
   Genes: CKV72_RS00800

39. isotetradecanoyl-lipoteichoic acid synthesis (n=24), linked, N-acetylglucosamine substituted, EC 2.7.8.-
   Isotetradecanoyllipoteichoic acid (n=24), linked, unsubstituted + 24 UDP-N-acetyl-alpha-D-glucosamine(2-) <-> Isotetradecanoyllipoteichoic acid (n=24), linked, N-acetyl-D-glucosamine + 24 H+ + 24 UDP  (cytosol)
   Genes: CKV72_RS00800

40. isopentadecanoyl-lipoteichoic acid synthesis (n=24), linked, N-acetylglucosamine substituted, EC 2.7.8.-
   Isopentadecanoyllipoteichoic acid (n=24), linked, unsubstituted + 24 UDP-N-acetyl-alpha-D-glucosamine(2-) <-> Isopentadecanoyllipoteichoic acid (n=24), linked, N-acetyl-D-glucosamine + 24 H+ + 24 UDP  (cytosol)
   Genes: CKV72_RS00800

41. isohexadecanoyl-lipoteichoic acid synthesis (n=24), linked, N-acetylglucosamine substituted, EC 2.7.8.-
   Isohexadecanoyllipoteichoic acid (n=24), linked, unsubstituted + 24 UDP-N-acetyl-alpha-D-glucosamine(2-) <-> Isohexadecanoyllipoteichoic acid (n=24), linked, N-acetyl-D-glucosamine + 24 H+ + 24 UDP  (cytosol)
   Genes: CKV72_RS00800

42. isoheptadecanoyl-lipoteichoic acid synthesis (n=24), linked, N-acetylglucosamine substituted, EC 2.7.8.-
   Isoheptadecanoyllipoteichoic acid (n=24), linked, unsubstituted + 24 UDP-N-acetyl-alpha-D-glucosamine(2-) <-> Isoheptadecanoyllipoteichoic acid (n=24), linked, N-acetyl-D-glucosamine + 24 H+ + 24 UDP  (cytosol)
   Genes: CKV72_RS00800

Subsystem: Cell wall biosynthesis